One subsystem of 1305849.3 (emmamglass/PATHGENN), a genome-scale metabolic model of Enterococcus faecium Aus0085: 5 reactions and 5 genes.
The model file names no subsystems; reactions are grouped by the subsystem or pathway that their identifiers have in BiGG, VMH, KEGG or MetaCyc, so a group may be only a fragment of its pathway.
The model names genes by KEGG entries, such as efc:EFAU004_02510. These are probably homologs, not this organism's own genes.

reaction | equation | compartment | EC | gene rule | PMID
Acetate Kinase (Ec:2.7.2.1) | ATP + Acetate ⇌ Acetylphosphate + ADP | cytosol | 2.7.2.1, 2.7.2.15 | efc:EFAU004_02510 or achr:C2U31_11105 | -
Acetyl-Coa:Phosphate Acetyltransferase | Phosphate + Acetyl-CoA ⇌ CoA + Acetylphosphate | cytosol | 2.3.1.8 | efc:EFAU004_00652 | -
3-Sulfino-L-alanine carboxy-lyase | 3-Sulfinoalanine + H+ → Hypotaurine + CO2 | cytosol | 4.1.1.15, 4.1.1.29 | vni:VIBNI_A2557 | -
3-Sulfo-L-Alanine Carboxy-Lyase (Taurine-Forming) | L-Cysteate + H+ → CO2 + Taurine | cytosol | 4.1.1.-, 4.1.1.15, 4.1.1.29 | vni:VIBNI_A2557 | -
(5-L-Glutamyl)-Peptide:Taurine 5-Glutamyltransferase | Taurine + (5-L-Glutamyl)-peptide ⇌ 5-Glutamyl-taurine + Peptide | cytosol | 2.3.2.2 | hpaz:K756_11830 | -

Genes: efc:EFAU004_02510, achr:C2U31_11105, hpaz:K756_11830, vni:VIBNI_A2557, efc:EFAU004_00652

Subsystem: Taurine and hypotaurine metabolism